Organism: Rattus norvegicus
Category: Metabolic

Description
A triglyceride (TG, triacylglycerol, TAG, or triacylglyceride) is an ester derived from glycerol and three fatty acids. Triglycerides are the main constituents of body fat in humans and other animals, as well as vegetable fat. They are also present in the blood to enable the bidirectional transference of adipose fat and blood glucose from the liver, and are a major component of human skin oils (Wikipedia). De novo biosynthesis of triglycerides is also known as the phosphatidic acid pathway, and it is mainly associated with the liver and adipose tissue. All membrane-localized enzymes are coloured dark green in the image. First, dihydroxyacetone phosphate (or glycerone phosphate) from glycolysis is used by the cytosolic enzyme glycerol-3-phosphate dehydrogenase [NAD(+)] to synthesize sn-glycerol 3-phosphate. Second, the mitochondrial outer membrane enzyme glycerol-3-phosphate acyltransferase esterifies an acyl-group to the sn-1 position of sn-glycerol 3-phosphate to form 1-acyl-sn-glycerol 3-phosphate (lysophosphatidic acid or LPA). The next three steps are localized to the endoplasmic reticulum membrane. The enzyme 1-acyl-sn-glycerol-3-phosphate acyltransferase converts LPA into phosphatidic acid (1,2-diacyl-sn-glycerol 3-phosphate) by esterifying an acyl-group to the sn-2 position of the glycerol backbone. Next, magnesium-dependent phosphatidate phosphatase catalyzes the conversion of phosphatidic acid into diacylglycerol. Last, the enzyme diacylglycerol O-acyltransferase synthesizes triacylglycerol from diacylglycerol and a fatty acyl-CoA.

Reactions and transport
1. NADH + Dihydroxyacetone phosphate + Hydrogen Ion => NAD + Glycerol 3-phosphate; catalysed by Glycerol-3-phosphate dehydrogenase [NAD(+)], cytoplasmic (Gpd1l)
2. Palmityl-CoA + Glycerol 3-phosphate => Coenzyme A + LPA(16:0/0:0); catalysed by Glycerol-3-phosphate acyltransferase 2, mitochondrial (Gpat2)
3. Transport: LPA(16:0/0:0) [Mitochondrial Outer Membrane] => LPA(16:0/0:0) [Endoplasmic Reticulum Membrane]
4. LPA(16:0/0:0) + Docosadienoyl-CoA => Coenzyme A + PA(16:0/22:2(13Z,16Z)); catalysed by 1-acylglycerol-3-phosphate O-acyltransferase 1
5. PA(16:0/22:2(13Z,16Z)) + Water => DG(16:0/22:2(13Z,16Z)/0:0) + Phosphate; catalysed by Lipin 2
6. DG(16:0/22:2(13Z,16Z)/0:0) + Adrenoyl-CoA => Coenzyme A + TG(16:0/22:2(13Z,16Z)/22:4(7Z,10Z,13Z,16Z)); catalysed by Diacylglycerol O-acyltransferase (Dgat1)

Linked pathways
Glycolysis via Dihydroxyacetone phosphate

Proteins
Glycerol-3-phosphate dehydrogenase [NAD(+)] (Gpd1l, D3ZAP9); Glycerol-3-phosphate acyltransferase 2, mitochondrial (Gpat2, D3ZI76); 1-acylglycerol-3-phosphate O-acyltransferase 1; Lipin 2; Diacylglycerol O-acyltransferase 1 (Dgat1, Q9ERM3)

Metabolites
Adrenoyl-CoA; Coenzyme A; DG(16:0/22:2(13Z,16Z)/0:0); Dihydroxyacetone phosphate; Docosadienoyl-CoA; Glycerol 3-phosphate; Hydrogen Ion; LPA(16:0/0:0); NAD; NADH; PA(16:0/22:2(13Z,16Z)); Palmityl-CoA; Phosphate; TG(16:0/22:2(13Z,16Z)/22:4(7Z,10Z,13Z,16Z)); Water

Pathway: De Novo Triacylglycerol Biosynthesis TG(16:0/22:2(13Z,16Z)/22:4(7Z,10Z,13Z,16Z)) (SMP0089458, PW090478)